A KEGG organism pathway
Organism: Curtobacterium sp. TC1 (Prokaryotes > Bacteria > Actinomycetota > Curtobacterium)
The steps and any description are KEGG's general ones. This genome's genes are matched to them by orthology.
Only part of this genome's gene assignments is listed here.

Reactions
2-Deoxy-5-keto-D-gluconic acid => 2-Deoxy-5-keto-D-gluconic acid 6-phosphate. 2-Deoxy-5-keto-D-gluconic acid + ATP <=> 2-Deoxy-5-keto-D-gluconic acid 6-phosphate + ADP (R05661, EC 2.7.1.92). Catalysed by 5-dehydro-2-deoxygluconokinase: iolC (KZI27_06000).

The pathway described above: Inositol phosphate metabolism - Curtobacterium sp. TC1
KEGG pathway curo00562
Class: Metabolism > Carbohydrate metabolism
